Alanine, aspartate and glutamate metabolism in Campylobacter coli 15-537360
Subsystem of 1358410.3 (emmamglass/PATHGENN), a genome-scale metabolic model of Campylobacter coli 15-537360. It holds 15 reactions and 19 genes.
The model file names no subsystems; reactions are grouped by the subsystem or pathway that their identifiers have in BiGG, VMH, KEGG or MetaCyc, so a group may be only a fragment of its pathway.
Gene identifiers with a prefix, such as ccc:G157_00140, appear to be sequence matches in KEGG and can belong to other species.

1. ASNN, EC 3.5.1.1, 3.5.1.38
   H2O + L-Asparagine → NH3 + L-Aspartate  (cytosol)
   Genes: ccc:G157_00140

2. L-Aspartate ammonia-lyase, EC 3.5.1.38, 4.3.1.1
   L-Aspartate ⇌ NH3 + Fumarate  (cytosol)
   Genes: caby:Cabys_2095 or ccc:G157_00415

3. 2-(Nomega-L-arginino)succinate arginine-lyase (fumarate-forming), EC 4.3.2.1
   L-Argininosuccinate ⇌ L-Arginine + Fumarate  (cytosol)
   Genes: ccq:N149_0904

4. ARGSS, EC 6.3.4.5
   ATP + L-Aspartate + Citrulline → PPi + AMP + 2 H+ + L-Argininosuccinate  (cytosol)
   Genes: ccq:N149_0630

5. 2-oxoglutarate-glutamate aminotransferase, EC 2.6.1.1
   2-Oxoglutarate + L-Aspartate ⇌ L-Glutamate + Oxaloacetate  (cytosol)
   Genes: ccq:N149_0703

6. Glucosamine--Fructose-6-Phosphate Aminotransferase (Isomerizing), EC 2.6.1.16
   L-Glutamine + D-fructose-6-phosphate ⇌ L-Glutamate + D-Glucosamine phosphate  (cytosol)
   Genes: ccc:G157_02000 or bav:BAV0087 or plz:S4054249_18540

7. Glutamate-Ammonia Ligase, EC 6.3.1.2
   ATP + NH3 + L-Glutamate → ADP + Phosphate + L-Glutamine + H+  (cytosol)
   Genes: ccc:G157_05345

8. GOGAT, EC 1.4.1.13
   NADP + 2 L-Glutamate ⇌ NADPH + 2-Oxoglutarate + L-Glutamine + H+  (cytosol)
   Genes: ccq:N149_0012 or ccq:N149_0011 or bbay:A4V04_07485

9. 2-Oxoglutaramate amidohydrolase, EC 3.5.1.-, 3.5.1.111, 3.5.1.3
   2-Oxoglutaramate + H2O ⇌ NH3 + 2-Oxoglutarate  (cytosol)
   Genes: hpyc:HPOKI112_01835

10. Glutamate Dehydrogenase 2, EC 1.4.1.3, 1.4.1.4
   H2O + NADP + L-Glutamate ⇌ NADPH + NH3 + 2-Oxoglutarate + H+  (cytosol)
   Genes: ccq:N149_0012 or ccq:N149_0011 or bbay:A4V04_07485

11. GLUN, EC 3.5.1.2, 3.5.1.38, 6.3.5.4
   H2O + L-Glutamine → NH3 + L-Glutamate  (cytosol)
   Genes: haxi:HAALTHF_04080n or ccc:G157_01410 or ccq:N149_0274

12. (S)-1-Pyrroline-5-Carboxylate:Nadp+ Oxidoreductase, EC 1.5.1.12
   1-Pyrroline-5-carboxylate + 2 H2O + NADP ⇌ NADPH + L-Glutamate + H+  (cytosol)
   Genes: ccq:N149_1451

13. 1-Pyrroline-5-Carboxylate Dehydrogenase, EC 1.5.1.12
   2 H2O + NAD + 1-Pyrroline-5-carboxylate ⇌ NADH + L-Glutamate + H+  (cytosol)
   Genes: ccq:N149_1451

14. 2-Oxosuccinamate amidohydrolase, EC 3.5.1.-, 3.5.1.3
   2-Oxosuccinamate + H2O ⇌ Oxaloacetate + NH3  (cytosol)
   Genes: hpyc:HPOKI112_01835

15. Aspartate Racemase, EC 5.1.1.13
   L-Aspartate ⇌ D-Aspartate  (cytosol)
   Genes: ccc:G157_00405

Genes: caby:Cabys_2095, ccc:G157_00415, ccc:G157_00140, ccc:G157_02000, bav:BAV0087, plz:S4054249_18540, hpyc:HPOKI112_01835, ccc:G157_05345, ccq:N149_0904, ccq:N149_1451, ccq:N149_0012, ccq:N149_0011, bbay:A4V04_07485, haxi:HAALTHF_04080n, ccc:G157_01410, ccq:N149_0274, ccq:N149_0630, ccq:N149_0703, ccc:G157_00405